AspWSBS2006 (maureencarey/paradigm): Nucleotide Metabolism
Organism: an organism or community that the file does not name
4 reactions and 5 genes.
The model file names no subsystems; reactions are grouped by the subsystem or pathway that their identifiers have in BiGG, VMH, KEGG or MetaCyc, so a group may be only a fragment of its pathway.

1. Adenylate kinase (Inorganic triphosphate), EC 2.7.4.3
   AMP + Inorganic triphosphate → ADP + Diphosphate  (cytosol)
   Genes: A8A55_1576-t41_1-p1

2. DTTP nucleotidohydrolase, EC 3.6.1.39, 3.6.1.5
   DTTP + H2O → DTDP + H+ + Phosphate  (cytosol)
   Genes: A8A55_1870-t41_1-p1

3. 5-Methylcytosine aminohydrolase, EC 3.5.4.1
   5-Methylcytosine + H2O + H+ → Ammonium + Thymine  (cytosol)
   Genes: A8A55_1657-t41_1-p1

4. CTP synthase  NH3, EC 6.3.4.2
   ATP + Ammonium + UTP → ADP + CTP + 2 H+ + Phosphate  (cytosol)
   Genes: A8A55_0402-t41_1-p1 or A8A55_1458-t41_1-p1

Genes: A8A55_1576-t41_1-p1, A8A55_1870-t41_1-p1, A8A55_1657-t41_1-p1, A8A55_0402-t41_1-p1, A8A55_1458-t41_1-p1